AGORA2 Shigella flexneri K 304: Glutamate metabolism
Organism: Shigella flexneri K 304
9 reactions and 17 genes.

- D-Glutamate ⇌ L-glutamate in the cytosol. glutamate racemase (EC 5.1.1.3), encoded by 766149.3.3205.peg or 766149.3.3206.peg or 766149.3.4273.peg. MetaNetX MNXR31606.
- 4-Aminobutanoate + 2-Oxoglutarate ⇌ L-glutamate + Succinic semialdehyde in the cytosol. 4-aminobutyrate transaminase (EC 2.6.1.19), encoded by SFK304_RS08580. MetaNetX MNXR30569.
- 2-Oxoglutarate + L-alanine ⇌ L-glutamate + Pyruvate in the cytosol. L-Alanine Transaminase (EC 2.6.1.2), encoded by 766149.3.3047.peg. Rhea 19456; KEGG R00258; MetaNetX MNXR95698.
- ATP + L-glutamate + Ammonium → ADP + L-glutamine + proton + hydrogenphosphate in the cytosol. Glutamine Synthetase (EC 6.3.1.2), encoded by 766149.3.4404_18.peg. Rhea 16172; KEGG R00253; MetaNetX MNXR100024.
- L-glutamine + Water → L-glutamate + Ammonium in the cytosol. glutaminase (EC 1.4.1.13, 1.4.7.1, 3.5.1.2, 3.5.1.38, 4.3.3.6, 6.3.4.2, 6.3.5.2, 6.3.5.4, 6.3.5.5), encoded by 766149.3.2148.peg or 766149.3.572.peg. Rhea 15892; KEGG R00256; MetaNetX MNXR100030.
- L-glutamate + proton → 4-Aminobutanoate + Carbon dioxide in the cytosol. Glutamate Decarboxylase (EC 4.1.1.15), encoded by SFK304_RS23600 or SFK304_RS15635 or SFK304_RS11430 or SFK304_RS15640. Rhea 17788; KEGG R00261; MetaNetX MNXR95942.
- L-glutamate + Water + Nicotinamide adenine dinucleotide phosphate ⇌ 2-Oxoglutarate + proton + Nicotinamide adenine dinucleotide phosphate - reduced + Ammonium in the cytosol. glutamate dehydrogenase (NADP) (EC 1.4.1.4), encoded by 766149.3.2022_8.peg. MetaNetX MNXR82980.
- 2 L-glutamate + Nicotinamide adenine dinucleotide phosphate ⇌ 2-Oxoglutarate + L-glutamine + proton + Nicotinamide adenine dinucleotide phosphate - reduced in the cytosol. L-Glutamate:NADP+ oxidoreductase (transaminating) (EC 1.4.1.13), encoded by SFK304_RS19620 and SFK304_RS19615. MetaNetX MNXR31609.
- 2-Oxoglutarate + L-glutamine + proton + Nicotinamide adenine dinucleotide - reduced → 2 L-glutamate + Nicotinamide adenine dinucleotide in the cytosol. glutamate synthase (NADH2) (EC 1.4.1.13), encoded by 766149.3.4011_1.peg or 766149.3.4012_2.peg. MetaNetX MNXR31608.